blankName (SysBioChalmers/Yarrowia_Multifactor): Transport, extracellular
Organism: Yarrowia lipolytica CLIB122
246 reactions.

1. allantoate uniport (1113)
   allantoate [extracellular] => allantoate [cytoplasm]

2. allantoin uniport (1114)
   allantoin [extracellular] => allantoin [cytoplasm]

3. ammonia transport (1115)
   ammonium [extracellular] => ammonium [cytoplasm]

4. ammonia transport (reversible) (1115_REV)
   ammonium [cytoplasm] => ammonium [extracellular]

5. glucose transport (1166)
   D-glucose [extracellular] => D-glucose [cytoplasm]

6. glutathione transport (1167)
   glutathione [extracellular] => glutathione [cytoplasm]

7. isoamyl acetate transport (1180)
   isoamyl acetate [cytoplasm] => isoamyl acetate [extracellular]

8. sulfate uniport (1266)
   sulphate [extracellular] => sulphate [cytoplasm]

9. sulfite transport (1267)
   sulphite [cytoplasm] => sulphite [extracellular]

10. water diffusion (1277)
   H2O [extracellular] => H2O [cytoplasm]

11. water diffusion (reversible) (1277_REV)
   H2O [cytoplasm] => H2O [extracellular]

12. CO2 transport (1697)
   CO2 [cytoplasm] => CO2 [extracellular]

13. CO2 transport (reversible) (1697_REV)
   CO2 [extracellular] => CO2 [cytoplasm]

14. deoxyadenosine transport (1728)
   2'-deoxyadenosine [extracellular] => 2'-deoxyadenosine [cytoplasm]

15. deoxycytidine transport (1731)
   deoxycytidine [extracellular] => deoxycytidine [cytoplasm]

16. deoxyguanosine transport (1732)
   2'-deoxyguanosine [extracellular] => 2'-deoxyguanosine [cytoplasm]

17. deoxyinosine transport (1733)
   2'-deoxyinosine [extracellular] => 2'-deoxyinosine [cytoplasm]

18. deoxyuridine transport (1735)
   2'-deoxyuridine [extracellular] => 2'-deoxyuridine [cytoplasm]

19. guanosine transport (1823)
   guanosine [extracellular] => guanosine [cytoplasm]

20. inosine transport (1848)
   inosine [extracellular] => inosine [cytoplasm]

21. NMN transport (1972)
   NMN [extracellular] => NMN [cytoplasm]

22. O2 transport (1979)
   oxygen [extracellular] => oxygen [cytoplasm]

23. O2 transport (reversible) (1979_REV)
   oxygen [cytoplasm] => oxygen [extracellular]

24. oxidized glutathione uniport (1990)
   glutathione disulfide [extracellular] => glutathione disulfide [cytoplasm]

25. riboflavin transport (2040)
   riboflavin [extracellular] => riboflavin [cytoplasm]

26. ribose transporter (2041)
   D-ribose [extracellular] => D-ribose [cytoplasm]

27. thymidine transport (2075)
   thymidine [extracellular] => thymidine [cytoplasm]

28. xanthosine transport (2103)
   xanthosine [extracellular] => xanthosine [cytoplasm]

29. (R)-mevalonate transport (1096)
   (R)-mevalonate [extracellular] => (R)-mevalonate [cytoplasm]

30. (R)-mevalonate transport (reversible) (1096_REV)
   (R)-mevalonate [cytoplasm] => (R)-mevalonate [extracellular]

31. (R,R)-butanediol transport (1097)
   (R,R)-2,3-butanediol [cytoplasm] => (R,R)-2,3-butanediol [extracellular]

32. (R,R)-butanediol transport (reversible) (1097_REV)
   (R,R)-2,3-butanediol [extracellular] => (R,R)-2,3-butanediol [cytoplasm]

33. 4-aminobutyrate transport (1101)
   gamma-aminobutyrate [extracellular] + H+_p+1 [extracellular] => H+_p+1 [cytoplasm] + gamma-aminobutyrate [cytoplasm]

34. 8-Amino-7-oxononanoate transport (reversible) (1104_REV)
   H+_p+1 [cytoplasm] + 8-amino-7-oxononanoate [cytoplasm] => 8-amino-7-oxononanoate [extracellular] + H+_p+1 [extracellular]

35. 8-Amino-7-oxononanoate transport (1104)
   8-amino-7-oxononanoate [extracellular] + H+_p+1 [extracellular] => H+_p+1 [cytoplasm] + 8-amino-7-oxononanoate [cytoplasm]

36. D-lactate transport (reversible) (1136_REV)
   (R)-lactate [cytoplasm] + H+_p+1 [cytoplasm] => (R)-lactate [extracellular] + H+_p+1 [extracellular]

37. D-lactate transport (1136)
   (R)-lactate [extracellular] + H+_p+1 [extracellular] => (R)-lactate [cytoplasm] + H+_p+1 [cytoplasm]

38. glycine transport (reversible) (1173_REV)
   H+_p+1 [cytoplasm] + L-glycine [cytoplasm] => L-glycine [extracellular] + H+_p+1 [extracellular]

39. glycine transport (1173)
   L-glycine [extracellular] + H+_p+1 [extracellular] => H+_p+1 [cytoplasm] + L-glycine [cytoplasm]

40. guanine transport (reversible) (1176_REV)
   H+_p+1 [cytoplasm] + guanine [cytoplasm] => guanine [extracellular] + H+_p+1 [extracellular]

41. guanine transport (1176)
   guanine [extracellular] + H+_p+1 [extracellular] => H+_p+1 [cytoplasm] + guanine [cytoplasm]

42. L-alanine transport (reversible) (1183_REV)
   H+_p+1 [cytoplasm] + L-alanine [cytoplasm] => L-alanine [extracellular] + H+_p+1 [extracellular]

43. L-alanine transport (1183)
   L-alanine [extracellular] + H+_p+1 [extracellular] => H+_p+1 [cytoplasm] + L-alanine [cytoplasm]

44. L-arganine transport (reversible) (1184_REV)
   H+_p+1 [cytoplasm] + L-arginine [cytoplasm] => L-arginine [extracellular] + H+_p+1 [extracellular]

45. L-arganine transport (1184)
   L-arginine [extracellular] + H+_p+1 [extracellular] => H+_p+1 [cytoplasm] + L-arginine [cytoplasm]

46. L-asparagine transport (reversible) (1186_REV)
   H+_p+1 [cytoplasm] + L-asparagine [cytoplasm] => L-asparagine [extracellular] + H+_p+1 [extracellular]

47. L-asparagine transport (1186)
   L-asparagine [extracellular] + H+_p+1 [extracellular] => H+_p+1 [cytoplasm] + L-asparagine [cytoplasm]

48. L-aspartate transport (reversible) (1190_REV)
   H+_p+1 [cytoplasm] + L-aspartate [cytoplasm] => L-aspartate [extracellular] + H+_p+1 [extracellular]

49. L-aspartate transport (1190)
   L-aspartate [extracellular] + H+_p+1 [extracellular] => H+_p+1 [cytoplasm] + L-aspartate [cytoplasm]

50. L-cystine transport (reversible) (1192_REV)
   H+_p+1 [cytoplasm] + L-cysteine [cytoplasm] => L-cysteine [extracellular] + H+_p+1 [extracellular]

51. L-cystine transport (1192)
   L-cysteine [extracellular] + H+_p+1 [extracellular] => H+_p+1 [cytoplasm] + L-cysteine [cytoplasm]

52. L-glutamate transport (reversible) (1196_REV)
   H+_p+1 [cytoplasm] + L-glutamate [cytoplasm] => L-glutamate [extracellular] + H+_p+1 [extracellular]

53. L-glutamate transport (1196)
   L-glutamate [extracellular] + H+_p+1 [extracellular] => H+_p+1 [cytoplasm] + L-glutamate [cytoplasm]

54. L-glutamine transport (reversible) (1199_REV)
   H+_p+1 [cytoplasm] + L-glutamine [cytoplasm] => L-glutamine [extracellular] + H+_p+1 [extracellular]

55. L-glutamine transport (1199)
   L-glutamine [extracellular] + H+_p+1 [extracellular] => H+_p+1 [cytoplasm] + L-glutamine [cytoplasm]

56. L-histidine transport (reversible) (1201_REV)
   H+_p+1 [cytoplasm] + L-histidine [cytoplasm] => L-histidine [extracellular] + H+_p+1 [extracellular]

57. L-histidine transport (1201)
   L-histidine [extracellular] + H+_p+1 [extracellular] => H+_p+1 [cytoplasm] + L-histidine [cytoplasm]

58. L-isoleucine transport (reversible) (1205_REV)
   H+_p+1 [cytoplasm] + L-isoleucine [cytoplasm] => L-isoleucine [extracellular] + H+_p+1 [extracellular]

59. L-isoleucine transport (1205)
   L-isoleucine [extracellular] + H+_p+1 [extracellular] => H+_p+1 [cytoplasm] + L-isoleucine [cytoplasm]

60. L-leucine transport (reversible) (1211_REV)
   H+_p+1 [cytoplasm] + L-leucine [cytoplasm] => L-leucine [extracellular] + H+_p+1 [extracellular]

61. L-leucine transport (1211)
   L-leucine [extracellular] + H+_p+1 [extracellular] => H+_p+1 [cytoplasm] + L-leucine [cytoplasm]

62. L-lysine transport (reversible) (1213_REV)
   H+_p+1 [cytoplasm] + L-lysine [cytoplasm] => L-lysine [extracellular] + H+_p+1 [extracellular]

63. L-lysine transport (1213)
   L-lysine [extracellular] + H+_p+1 [extracellular] => H+_p+1 [cytoplasm] + L-lysine [cytoplasm]

64. L-methionine transport (reversible) (1214_REV)
   H+_p+1 [cytoplasm] + L-methionine [cytoplasm] => L-methionine [extracellular] + H+_p+1 [extracellular]

65. L-methionine transport (1214)
   L-methionine [extracellular] + H+_p+1 [extracellular] => H+_p+1 [cytoplasm] + L-methionine [cytoplasm]

66. L-phenylalanine transport (reversible) (1215_REV)
   H+_p+1 [cytoplasm] + L-phenylalanine [cytoplasm] => L-phenylalanine [extracellular] + H+_p+1 [extracellular]

67. L-phenylalanine transport (1215)
   L-phenylalanine [extracellular] + H+_p+1 [extracellular] => H+_p+1 [cytoplasm] + L-phenylalanine [cytoplasm]

68. L-proline transport (reversible) (1216_REV)
   H+_p+1 [cytoplasm] + L-proline [cytoplasm] => L-proline [extracellular] + H+_p+1 [extracellular]

69. L-proline transport (1216)
   L-proline [extracellular] + H+_p+1 [extracellular] => H+_p+1 [cytoplasm] + L-proline [cytoplasm]

70. L-serine transport (reversible) (1217_REV)
   H+_p+1 [cytoplasm] + L-serine [cytoplasm] => L-serine [extracellular] + H+_p+1 [extracellular]

71. L-serine transport (1217)
   L-serine [extracellular] + H+_p+1 [extracellular] => H+_p+1 [cytoplasm] + L-serine [cytoplasm]

72. L-threonine transport (reversible) (1218_REV)
   H+_p+1 [cytoplasm] + L-threonine [cytoplasm] => L-threonine [extracellular] + H+_p+1 [extracellular]

73. L-threonine transport (1218)
   L-threonine [extracellular] + H+_p+1 [extracellular] => H+_p+1 [cytoplasm] + L-threonine [cytoplasm]

74. L-tryptophan transport (reversible) (1219_REV)
   H+_p+1 [cytoplasm] + L-tryptophan [cytoplasm] => L-tryptophan [extracellular] + H+_p+1 [extracellular]

75. L-tryptophan transport (1219)
   L-tryptophan [extracellular] + H+_p+1 [extracellular] => H+_p+1 [cytoplasm] + L-tryptophan [cytoplasm]

76. L-tyrosine transport (reversible) (1223_REV)
   H+_p+1 [cytoplasm] + L-tyrosine [cytoplasm] => L-tyrosine [extracellular] + H+_p+1 [extracellular]

77. L-tyrosine transport (1223)
   L-tyrosine [extracellular] + H+_p+1 [extracellular] => H+_p+1 [cytoplasm] + L-tyrosine [cytoplasm]

78. L-valine transport (reversible) (1224_REV)
   H+_p+1 [cytoplasm] + L-valine [cytoplasm] => L-valine [extracellular] + H+_p+1 [extracellular]

79. L-valine transport (1224)
   L-valine [extracellular] + H+_p+1 [extracellular] => H+_p+1 [cytoplasm] + L-valine [cytoplasm]

80. orntithine transport (reversible) (1238_REV)
   H+_p+1 [cytoplasm] + ornithine [cytoplasm] => ornithine [extracellular] + H+_p+1 [extracellular]

81. orntithine transport (1238)
   ornithine [extracellular] + H+_p+1 [extracellular] => H+_p+1 [cytoplasm] + ornithine [cytoplasm]

82. pantothenate transport (reversible) (1241_REV)
   H+_p+1 [cytoplasm] + (R)-pantothenate [cytoplasm] => (R)-pantothenate [extracellular] + H+_p+1 [extracellular]

83. pantothenate transport (1241)
   (R)-pantothenate [extracellular] + H+_p+1 [extracellular] => H+_p+1 [cytoplasm] + (R)-pantothenate [cytoplasm]

84. phosphate transport (reversible) (1244_REV)
   H+_p+1 [cytoplasm] + phosphate [cytoplasm] => phosphate [extracellular] + H+_p+1 [extracellular]

85. 5-aminolevulinate transport (1102)
   5-aminolevulinate [extracellular] + H+_p+1 [extracellular] => H+_p+1 [cytoplasm] + 5-aminolevulinate [cytoplasm]

86. potassium transport (reversible) (1249_REV)
   H+_p+1 [cytoplasm] + potassium_K.H [cytoplasm] => potassium_K.H [extracellular] + H+_p+1 [extracellular]

87. potassium transport (1249)
   potassium_K.H [extracellular] + H+_p+1 [extracellular] => H+_p+1 [cytoplasm] + potassium_K.H [cytoplasm]

88. putrescine transport (1251)
   H+_p+1 [cytoplasm] + putrescine [extracellular] => H+_p+1 [extracellular] + putrescine [cytoplasm]

89. adenine transport (1108)
   adenine [extracellular] + H+_p+1 [extracellular] => H+_p+1 [cytoplasm] + adenine [cytoplasm]

90. pyruvate transport (reversible) (1254_REV)
   H+_p+1 [cytoplasm] + pyruvate [cytoplasm] => pyruvate [extracellular] + H+_p+1 [extracellular]

91. pyruvate transport (1254)
   pyruvate [extracellular] + H+_p+1 [extracellular] => H+_p+1 [cytoplasm] + pyruvate [cytoplasm]

92. sodium proton antiporter (reversible) (1258_REV)
   H+_p+1 [cytoplasm] + sodium_Na.H [extracellular] => sodium_Na.H [cytoplasm] + H+_p+1 [extracellular]

93. sodium proton antiporter (1258)
   sodium_Na.H [cytoplasm] + H+_p+1 [extracellular] => H+_p+1 [cytoplasm] + sodium_Na.H [extracellular]

94. spermidine transport (1260)
   H+_p+1 [cytoplasm] + spermidine [extracellular] => H+_p+1 [extracellular] + spermidine [cytoplasm]

95. adenosine transport (1109)
   adenosine [extracellular] + H+_p+1 [extracellular] => H+_p+1 [cytoplasm] + adenosine [cytoplasm]

96. spermine transport (1262)
   H+_p+1 [cytoplasm] + spermine [extracellular] => H+_p+1 [extracellular] + spermine [cytoplasm]

97. biotin uptake (1119)
   biotin [extracellular] + H+_p+1 [extracellular] => H+_p+1 [cytoplasm] + biotin [cytoplasm]

98. urea transport (reversible) (1273_REV)
   2 H+_p+1 [cytoplasm] + urea [cytoplasm] => urea [extracellular] + 2 H+_p+1 [extracellular]

99. urea transport (1273)
   urea [extracellular] + 2 H+_p+1 [extracellular] => 2 H+_p+1 [cytoplasm] + urea [cytoplasm]

100. H+ diffusion (reversible) (1824_REV)
   H+_p+1 [cytoplasm] => H+_p+1 [extracellular]

101. choline transport (1125)
   choline [extracellular] + H+_p+1 [extracellular] => H+_p+1 [cytoplasm] + choline [cytoplasm]

102. trehalose transporter (2079)
   H+_p+1 [cytoplasm] + trehalose [cytoplasm] => trehalose [extracellular] + H+_p+1 [extracellular]

103. trehalose transporter (reversible) (2079_REV)
   trehalose [extracellular] + H+_p+1 [extracellular] => H+_p+1 [cytoplasm] + trehalose [cytoplasm]

104. cytidine transport (1132)
   cytidine [extracellular] + H+_p+1 [extracellular] => H+_p+1 [cytoplasm] + cytidine [cytoplasm]

105. cytosine transport (1133)
   cytosine [extracellular] + H+_p+1 [extracellular] => H+_p+1 [cytoplasm] + cytosine [cytoplasm]

106. D-fructose transport (1134)
   H+_p+1 [extracellular] + D-fructose [extracellular] => H+_p+1 [cytoplasm] + D-fructose [cytoplasm]

107. D-galactose transport (1135)
   D-galactose [extracellular] + H+_p+1 [extracellular] => H+_p+1 [cytoplasm] + D-galactose [cytoplasm]

108. D-mannose transport (1139)
   D-mannose [extracellular] + H+_p+1 [extracellular] => H+_p+1 [cytoplasm] + D-mannose [cytoplasm]

109. glycerol transport (1171)
   glycerol [extracellular] + H+_p+1 [extracellular] => H+_p+1 [cytoplasm] + glycerol [cytoplasm]

110. glycerol transport via channel (1172)
   glycerol [cytoplasm] => glycerol [extracellular]

111. inositol transport (1177)
   myo-inositol [extracellular] + H+_p+1 [extracellular] => H+_p+1 [cytoplasm] + myo-inositol [cytoplasm]

112. L-lactate transport (1207)
   (S)-lactate [extracellular] + H+_p+1 [extracellular] => H+_p+1 [cytoplasm] + (S)-lactate [cytoplasm]

113. phosphate transport (1244)
   phosphate [extracellular] + H+_p+1 [extracellular] => H+_p+1 [cytoplasm] + phosphate [cytoplasm]

114. putrescine transport (reversible) (1251_REV)
   H+_p+1 [extracellular] + putrescine [cytoplasm] => H+_p+1 [cytoplasm] + putrescine [extracellular]

115. S-adenosyl-L-methionine transport (1255)
   S-adenosyl-L-methionine [extracellular] + H+_p+1 [extracellular] => H+_p+1 [cytoplasm] + S-adenosyl-L-methionine [cytoplasm]

116. S-methylmethionine permease (1257)
   S-methyl-L-methionine [extracellular] + H+_p+1 [extracellular] => H+_p+1 [cytoplasm] + S-methyl-L-methionine [cytoplasm]

117. spermidine transport (reversible) (1260_REV)
   H+_p+1 [extracellular] + spermidine [cytoplasm] => H+_p+1 [cytoplasm] + spermidine [extracellular]

118. spermine transport (reversible) (1262_REV)
   H+_p+1 [extracellular] + spermine [cytoplasm] => H+_p+1 [cytoplasm] + spermine [extracellular]

119. thiamine transport (1270)
   H+_p+1 [extracellular] + thiamine [extracellular] => H+_p+1 [cytoplasm] + thiamine [cytoplasm]

120. uracil transport (1272)
   uracil [extracellular] + H+_p+1 [extracellular] => H+_p+1 [cytoplasm] + uracil [cytoplasm]

121. uridine transport (1274)
   uridine [extracellular] + H+_p+1 [extracellular] => H+_p+1 [cytoplasm] + uridine [cytoplasm]

122. H+ diffusion (1824)
   H+_p+1 [extracellular] => H+_p+1 [cytoplasm]

123. 5-formyltetrahydrofolic acid transport (1103)
   5-formyltetrahydrofolic acid [extracellular] => 5-formyltetrahydrofolic acid [cytoplasm]

124. 5-formyltetrahydrofolic acid transport (reversible) (1103_REV)
   5-formyltetrahydrofolic acid [cytoplasm] => 5-formyltetrahydrofolic acid [extracellular]

125. acetate transport (1106)
   acetate [cytoplasm] => acetate [extracellular]

126. acetate transport (reversible) (1106_REV)
   acetate [extracellular] => acetate [cytoplasm]

127. episterol transport (1146)
   episterol [extracellular] => episterol [cytoplasm]

128. episterol transport (reversible) (1146_REV)
   episterol [cytoplasm] => episterol [extracellular]

129. ergosterol transport (1147)
   ergosterol [extracellular] => ergosterol [cytoplasm]

130. ergosterol transport (reversible) (1147_REV)
   ergosterol [cytoplasm] => ergosterol [extracellular]

131. ethanolamine transport (1149)
   ethanolamine [extracellular] => ethanolamine [cytoplasm]

132. ethanolamine transport (reversible) (1149_REV)
   ethanolamine [cytoplasm] => ethanolamine [extracellular]

133. fecosterol transport (1161)
   fecosterol [extracellular] => fecosterol [cytoplasm]

134. fecosterol transport (reversible) (1161_REV)
   fecosterol [cytoplasm] => fecosterol [extracellular]

135. folic acid transport (1164)
   folate [extracellular] => folate [cytoplasm]

136. folic acid transport (reversible) (1164_REV)
   folate [cytoplasm] => folate [extracellular]

137. glycero-3-phospho-1-inositol transport (1169)
   1-(sn-glycero-3-phospho)-1D-myo-inositol [extracellular] => 1-(sn-glycero-3-phospho)-1D-myo-inositol [cytoplasm]

138. glycero-3-phospho-1-inositol transport (reversible) (1169_REV)
   1-(sn-glycero-3-phospho)-1D-myo-inositol [cytoplasm] => 1-(sn-glycero-3-phospho)-1D-myo-inositol [extracellular]

139. glycero-3-phosphocholine transport (1170)
   sn-glycero-3-phosphocholine [extracellular] => sn-glycero-3-phosphocholine [cytoplasm]

140. glycero-3-phosphocholine transport (reversible) (1170_REV)
   sn-glycero-3-phosphocholine [cytoplasm] => sn-glycero-3-phosphocholine [extracellular]

141. L-carnitine transport (1191)
   (R)-carnitine [extracellular] => (R)-carnitine [cytoplasm]

142. L-carnitine transport (reversible) (1191_REV)
   (R)-carnitine [cytoplasm] => (R)-carnitine [extracellular]

143. lanosterol transport (1225)
   lanosterol [extracellular] => lanosterol [cytoplasm]

144. lanosterol transport (reversible) (1225_REV)
   lanosterol [cytoplasm] => lanosterol [extracellular]

145. nicotinate transport (1235)
   nicotinate [extracellular] => nicotinate [cytoplasm]

146. nicotinate transport (reversible) (1235_REV)
   nicotinate [cytoplasm] => nicotinate [extracellular]

147. taurine transport (1268)
   taurine [cytoplasm] => taurine [extracellular]

148. taurine transport (reversible) (1268_REV)
   taurine [extracellular] => taurine [cytoplasm]

149. 2-isopropylmalate transport (1573)
   2-isopropylmalate [cytoplasm] => 2-isopropylmalate [extracellular]

150. 2-isopropylmalate transport (reversible) (1573_REV)
   2-isopropylmalate [extracellular] => 2-isopropylmalate [cytoplasm]

151. 2-oxoglutarate transport (1588)
   2-oxoglutarate [extracellular] => 2-oxoglutarate [cytoplasm]

152. 2-oxoglutarate transport (reversible) (1588_REV)
   2-oxoglutarate [cytoplasm] => 2-oxoglutarate [extracellular]

153. alpha-ketoglutarate/malate transporter (reversible) (1652_REV)
   2-oxoglutarate [extracellular] + (S)-malate [cytoplasm] => (S)-malate [extracellular] + 2-oxoglutarate [cytoplasm]

154. alpha-ketoglutarate/malate transporter (1652)
   (S)-malate [extracellular] + 2-oxoglutarate [cytoplasm] => 2-oxoglutarate [extracellular] + (S)-malate [cytoplasm]

155. L-malate transport (reversible) (1901_REV)
   (S)-malate [cytoplasm] => (S)-malate [extracellular]

156. L-malate transport (1901)
   (S)-malate [extracellular] => (S)-malate [cytoplasm]

157. 4-aminobenzoate transport (1605)
   4-aminobenzoate [cytoplasm] => 4-aminobenzoate [extracellular]

158. 4-aminobenzoate transport (reversible) (1605_REV)
   4-aminobenzoate [extracellular] => 4-aminobenzoate [cytoplasm]

159. 7,8-diaminononanoate transport (1628)
   7,8-diaminononanoate [extracellular] => 7,8-diaminononanoate [cytoplasm]

160. 7,8-diaminononanoate transport (reversible) (1628_REV)
   7,8-diaminononanoate [cytoplasm] => 7,8-diaminononanoate [extracellular]

161. acetaldehyde transport (1633)
   acetaldehyde [extracellular] => acetaldehyde [cytoplasm]

162. acetaldehyde transport (reversible) (1633_REV)
   acetaldehyde [cytoplasm] => acetaldehyde [extracellular]

163. citrate transport (1686)
   citrate [extracellular] => citrate [cytoplasm]

164. citrate transport (reversible) (1686_REV)
   citrate [cytoplasm] => citrate [extracellular]

165. D-arabinose transport (1707)
   D-arabinose [extracellular] => D-arabinose [cytoplasm]

166. D-arabinose transport (reversible) (1707_REV)
   D-arabinose [cytoplasm] => D-arabinose [extracellular]

167. D-glucosamine 6-phosphate uniport (1713)
   alpha-D-glucosamine 6-phosphate [extracellular] => alpha-D-glucosamine 6-phosphate [cytoplasm]

168. D-glucosamine 6-phosphate uniport (reversible) (1713_REV)
   alpha-D-glucosamine 6-phosphate [cytoplasm] => alpha-D-glucosamine 6-phosphate [extracellular]

169. D-sorbitol transport (1717)
   D-glucitol [extracellular] => D-glucitol [cytoplasm]

170. D-sorbitol transport (reversible) (1717_REV)
   D-glucitol [cytoplasm] => D-glucitol [extracellular]

171. D-xylose transport (1719)
   D-xylose [extracellular] => D-xylose [cytoplasm]

172. D-xylose transport (reversible) (1719_REV)
   D-xylose [cytoplasm] => D-xylose [extracellular]

173. dTTP uniport (1750)
   dTTP [extracellular] => dTTP [cytoplasm]

174. dTTP uniport (reversible) (1750_REV)
   dTTP [cytoplasm] => dTTP [extracellular]

175. ethanol transport (1762)
   ethanol [cytoplasm] => ethanol [extracellular]

176. ethanol transport (reversible) (1762_REV)
   ethanol [extracellular] => ethanol [cytoplasm]

177. myristate (n-C14:0) transport (1777)
   myristate [extracellular] => myristate [cytoplasm]

178. myristate (n-C14:0) transport (reversible) (1777_REV)
   myristate [cytoplasm] => myristate [extracellular]

179. formate transport (1795)
   formate [extracellular] => formate [cytoplasm]

180. formate transport (reversible) (1795_REV)
   formate [cytoplasm] => formate [extracellular]

181. formate transport (1796)
   fumarate [extracellular] => fumarate [cytoplasm]

182. formate transport (reversible) (1796_REV)
   fumarate [cytoplasm] => fumarate [extracellular]

183. glycoaldehyde transport (1813)
   glycolaldehyde [extracellular] => glycolaldehyde [cytoplasm]

184. glycoaldehyde transport (reversible) (1813_REV)
   glycolaldehyde [cytoplasm] => glycolaldehyde [extracellular]

185. glyoxylate transport (1816)
   glyoxylate [cytoplasm] => glyoxylate [extracellular]

186. glyoxylate transport (reversible) (1816_REV)
   glyoxylate [extracellular] => glyoxylate [cytoplasm]

187. hexadecanoate (n-C16:0) transport (1835)
   palmitate [extracellular] => palmitate [cytoplasm]

188. hexadecanoate (n-C16:0) transport (reversible) (1835_REV)
   palmitate [cytoplasm] => palmitate [extracellular]

189. hexadecenoate (n-C16:1) transport (1836)
   palmitoleate [extracellular] => palmitoleate [cytoplasm]

190. hexadecenoate (n-C16:1) transport (reversible) (1836_REV)
   palmitoleate [cytoplasm] => palmitoleate [extracellular]

191. hypoxanthine transport (1842)
   hypoxanthine [extracellular] => hypoxanthine [cytoplasm]

192. hypoxanthine transport (reversible) (1842_REV)
   hypoxanthine [cytoplasm] => hypoxanthine [extracellular]

193. isoamyl alcohol transport (1863)
   isoamylol [cytoplasm] => isoamylol [extracellular]

194. isoamyl alcohol transport (reversible) (1863_REV)
   isoamylol [extracellular] => isoamylol [cytoplasm]

195. L-arabinitol transport (1876)
   L-arabinitol [extracellular] => L-arabinitol [cytoplasm]

196. L-arabinitol transport (reversible) (1876_REV)
   L-arabinitol [cytoplasm] => L-arabinitol [extracellular]

197. L-arabinoase transport (1877)
   L-arabinose [extracellular] => L-arabinose [cytoplasm]

198. L-arabinoase transport (reversible) (1877_REV)
   L-arabinose [cytoplasm] => L-arabinose [extracellular]

199. L-homoserine transport (1895)
   L-homoserine [extracellular] => L-homoserine [cytoplasm]

200. L-homoserine transport (reversible) (1895_REV)
   L-homoserine [cytoplasm] => L-homoserine [extracellular]

201. L-sorbitol transport (1908)
   L-glucitol [extracellular] => L-glucitol [cytoplasm]

202. L-sorbitol transport (reversible) (1908_REV)
   L-glucitol [cytoplasm] => L-glucitol [extracellular]

203. L-sorbose transport (1910)
   L-sorbose [extracellular] => L-sorbose [cytoplasm]

204. L-sorbose transport (reversible) (1910_REV)
   L-sorbose [cytoplasm] => L-sorbose [extracellular]

205. octadecanoate (n-C18:0) transport (1981)
   stearate [extracellular] => stearate [cytoplasm]

206. octadecanoate (n-C18:0) transport (reversible) (1981_REV)
   stearate [cytoplasm] => stearate [extracellular]

207. oxaloacetate transport (1988)
   oxaloacetate [cytoplasm] => oxaloacetate [extracellular]

208. oxaloacetate transport (reversible) (1988_REV)
   oxaloacetate [extracellular] => oxaloacetate [cytoplasm]

209. PAP uniport (1998)
   adenosine 3',5'-bismonophosphate [extracellular] => adenosine 3',5'-bismonophosphate [cytoplasm]

210. PAP uniport (reversible) (1998_REV)
   adenosine 3',5'-bismonophosphate [cytoplasm] => adenosine 3',5'-bismonophosphate [extracellular]

211. succinate transport (2057)
   succinate [extracellular] => succinate [cytoplasm]

212. succinate transport (reversible) (2057_REV)
   succinate [cytoplasm] => succinate [extracellular]

213. xanthine transport (2101)
   9H-xanthine [extracellular] => 9H-xanthine [cytoplasm]

214. xanthine transport (reversible) (2101_REV)
   9H-xanthine [cytoplasm] => 9H-xanthine [extracellular]

215. xylitol transport (2105)
   xylitol [extracellular] => xylitol [cytoplasm]

216. xylitol transport (reversible) (2105_REV)
   xylitol [cytoplasm] => xylitol [extracellular]

217. 14-demethyllanosterol transport (2136)
   14-demethyllanosterol [extracellular] => 14-demethyllanosterol [cytoplasm]

218. 14-demethyllanosterol transport (reversible) (2136_REV)
   14-demethyllanosterol [cytoplasm] => 14-demethyllanosterol [extracellular]

219. ergosta-5,7,22,24(28)-tetraen-3beta-ol transport (2139)
   ergosta-5,7,22,24(28)-tetraen-3beta-ol [extracellular] => ergosta-5,7,22,24(28)-tetraen-3beta-ol [cytoplasm]

220. ergosta-5,7,22,24(28)-tetraen-3beta-ol transport (reversible) (2139_REV)
   ergosta-5,7,22,24(28)-tetraen-3beta-ol [cytoplasm] => ergosta-5,7,22,24(28)-tetraen-3beta-ol [extracellular]

221. octanoate (n-C8:0) transport (2184)
   octanoate [extracellular] => octanoate [cytoplasm]

222. octanoate (n-C8:0) transport (reversible) (2184_REV)
   octanoate [cytoplasm] => octanoate [extracellular]

223. decanoate (n-C10:0) transport (2185)
   decanoate [extracellular] => decanoate [cytoplasm]

224. decanoate (n-C10:0) transport (reversible) (2185_REV)
   decanoate [cytoplasm] => decanoate [extracellular]

225. laurate (n-C12:0) transport (2186)
   laurate [extracellular] => laurate [cytoplasm]

226. laurate (n-C12:0) transport (reversible) (2186_REV)
   laurate [cytoplasm] => laurate [extracellular]

227. butyrate (n-C4:0) transport (2190)
   butyrate [extracellular] => butyrate [cytoplasm]

228. butyrate (n-C4:0) transport (reversible) (2190_REV)
   butyrate [cytoplasm] => butyrate [extracellular]

229. hexanoate (n-C6:0) transport (2191)
   hexanoate [extracellular] => hexanoate [cytoplasm]

230. hexanoate (n-C6:0) transport (reversible) (2191_REV)
   hexanoate [cytoplasm] => hexanoate [extracellular]

231. octadecenoate (n-C18:1) transport (2192)
   oleate [extracellular] => oleate [cytoplasm]

232. octadecenoate (n-C18:1) transport (reversible) (2192_REV)
   oleate [cytoplasm] => oleate [extracellular]

233. decane transport e--c (yli0001)
   decane [extracellular] => decane [cytoplasm]

234. decane transport e--c (reversible) (yli0001_REV)
   decane [cytoplasm] => decane [extracellular]

235. hexadecane transport e--c (yli0002)
   hexadecane [extracellular] => hexadecane [cytoplasm]

236. hexadecane transport e--c (reversible) (yli0002_REV)
   hexadecane [cytoplasm] => hexadecane [extracellular]

237. isocitrate transport (yli0015)
   isocitrate [extracellular] => isocitrate [cytoplasm]

238. isocitrate transport (reversible) (yli0015_REV)
   isocitrate [cytoplasm] => isocitrate [extracellular]

239. octadecenoate (n-C18:1) transport (yli0016)
   linoleate [extracellular] => linoleate [cytoplasm]

240. octadecenoate (n-C18:1) transport (reversible) (yli0016_REV)
   linoleate [cytoplasm] => linoleate [extracellular]

241. dodecane transport e--c (yli0021)
   dodecane [extracellular] => dodecane [cytoplasm]

242. dodecane transport e--c (reversible) (yli0021_REV)
   dodecane [cytoplasm] => dodecane [extracellular]

243. erythritol transport extracellular (yli0041)
   erythritol [cytoplasm] => erythritol [extracellular]

244. erythritol transport extracellular (reversible) (yli0041_REV)
   erythritol [extracellular] => erythritol [cytoplasm]

245. mannitol transport extracellular (yli0043)
   D-mannitol [cytoplasm] => D-mannitol [extracellular]

246. mannitol transport extracellular (reversible) (yli0043_REV)
   D-mannitol [extracellular] => D-mannitol [cytoplasm]